Pathway: Bacterial secretion system - Streptococcus sp. A12
KEGG pathway stra03070
Organism: Streptococcus sp. A12 (Prokaryotes > Bacteria > Bacilli > Streptococcus)
Projected from a reference pathway through KEGG orthologs, so not all of it need apply to this organism.
Class: Environmental Information Processing > Membrane transport

Gram-negative bacteria secrete a wide range of proteins whose functions include biogenesis of organelles, such as pilli and flagella, nutrient acquisition, virulence, and efflux of drugs and other toxins. Six distinct secretion systems have been shown to mediate protein export through the inner and outer membranes of Gram-negative bacteria. These pathways are highly conserved throughout the Gram-negative bacterial species. In Gram-positive bacteria, secreted proteins are commonly translocated across the single membrane by the Sec pathway or the two-arginine (Tat) pathway.

## Genes
- secE (ATM98_06405): preprotein translocase subunit SecE [K03073]
- ATM98_04255: preprotein translocase subunit SecG [K03075]
- ATM98_07665: preprotein translocase subunit SecY [K03076]
- ATM98_08335: preprotein translocase subunit YajC [K03210]
- ATM98_04695: hypothetical protein [K03217]
- ATM98_06120: hypothetical protein [K03217]
- ATM98_05065: preprotein translocase subunit SecA [K03070; EC 7.4.2.8]
- ATM98_04080: cell division protein FtsY [K03110]
- ATM98_02480: signal recognition particle [K03106; EC 3.6.5.4]
- ATM98_02595: preprotein translocase subunit TatA [K03116]
- ATM98_02600: preprotein translocase subunit TatC [K03118]
